One subsystem of AGORA2 Moraxella catarrhalis 12P80B1, a genome-scale metabolic model of Moraxella catarrhalis 12P80B1, version 2.01: 4 reactions and 4 genes.
Reactions are grouped by the subsystem they have in other AGORA2 strains.

- Acetoacetate + ATP + CoA → Acetoacetyl-CoA + AMP + Diphosphate in the cytoplasm. Acetoacetyl Coenzyme A:Acetate Coa-Transferase (EC 6.2.1.16), encoded by E9O_04309 and unknown gene.
- (Z)-but-2-ene-1,2,3-tricarboxylate + H2O ⇌ (2S,3R)-3-hydroxybutane-1,2,3-tricarboxylate in the cytoplasm. 2-Methylisocitrate Dehydratase (EC 4.2.1.99), encoded by E9O_02212.
- phosphate + Propanoyl-CoA → CoA + Propanoyl phosphate in the cytoplasm. Phosphate acetyltransferase (EC 2.3.1.8), encoded by E9O_09149.
- ADP + Propanoyl phosphate ⇌ ATP + Propionate in the cytoplasm. Propionate kinase (EC 2.7.2.1), encoded by E9O_09154.

Subsystem: Propanoate metabolism